One subsystem of Generated by homology with MetaCyc database (JunGeng/Microbiota-D3), a genome-scale metabolic model of Anaerostipes caccae L1-92: 6 reactions and 9 genes.

- chorismate + L-glutamine <-> anthranilate + L-glutamate + H+ + pyruvate in the system. anthranilate synthase (EC 4.1.3.27), encoded by WP_006565659.1 or WP_006565660.1 or LCQ53_RS09990 [WP_006568677.1]. Rhea 21735; KEGG R00986.
- N-(5-phosphoribosyl)-anthranilate + diphosphate <-> anthranilate + 5-phospho-alpha-D-ribose 1-diphosphate in the system. anthranilate phosphoribosyl transferase;anthranilate phosphoribosyltransferase (EC 2.4.2.18), encoded by WP_006565659.1 or LCQ53_RS09990 [WP_006568677.1]. Rhea 11771; KEGG R01073.
- N-(5-phosphoribosyl)-anthranilate -> 1-(o-carboxyphenylamino)-1'-deoxyribulose 5'-phosphate in the system. phosphoribosylanthranilate isomerase (EC 5.3.1.24), encoded by LCQ53_RS03350 [WP_006565657.1] or WP_006565658.1. Rhea 21541; KEGG R03509.
- 1-(o-carboxyphenylamino)-1'-deoxyribulose 5'-phosphate + H+ -> CO2 + (1S,2R)-1-C-(indol-3-yl)glycerol 3-phosphate + H2O in the system. indole-3-glycerol phosphate synthase (EC 4.1.1.48), encoded by WP_006565658.1. Rhea 23477; KEGG R03508.
- (1S,2R)-1-C-(indol-3-yl)glycerol 3-phosphate <-> D-glyceraldehyde 3-phosphate + indole in the system. Indole-3-glycerol phosphate lyase;;indoleglycerol phosphate aldolase;indole-3-glycerol phosphate lyase (EC 4.1.2.8), encoded by WP_006565655.1 or WP_006568369.1. Rhea 14084; KEGG R02340.
- indole + L-serine -> L-tryptophan + H2O in the system. tryptophan synthase;tryptophan synthase beta subunit dimer (EC 4.2.1.122), encoded by WP_006565656.1 or trpB [WP_006567121.1]. Rhea 26435; KEGG R00674.

Subsystem: L-tryptophan biosynthesis